225992.5 (emmamglass/ProbioticsAndWomensHealth): Pantothenate and CoA biosynthesis
Organism: Comamonas kerstersii
13 reactions and 14 genes.
The model file names no subsystems; reactions are grouped by the subsystem or pathway that their identifiers have in BiGG, VMH, KEGG or MetaCyc, so a group may be only a fragment of its pathway.
The model names genes by KEGG entries, such as cke:B5M06_02090. These are probably homologs, not this organism's own genes.

- apo-ACP + CoA <-> Adenosine 3-5-bisphosphate + ACP in the cytosol. CoA:apo-[acyl-carrier-protein] pantetheinephosphotransferase (EC 2.7.8.-, 2.7.8.7), encoded by cke:B5M06_02090.
- Pantetheine + ATP <-> Phosphopantetheine + ADP + H+ in the cytosol. ATP:pantothenate 4'-phosphotransferase (EC 2.7.1.33, 2.7.1.34), encoded by cke:B5M06_03340.
- Phosphopantetheine + ATP -> Dephospho-CoA + PPi in the cytosol. Pantetheine-Phosphate Adenylyltransferase (EC 2.7.7.3), encoded by cke:B5M06_09090.
- H2O + Dephospho-CoA <-> AMP + 2 H+ + Phosphopantetheine in the cytosol. Dephospho-CoA nucleotidohydrolase (EC 3.6.1.9), encoded by hco:LOKO_01610 or rhy:RD110_15655.
- ATP + Dephospho-CoA -> ADP + CoA + H+ in the cytosol. Dephospho-Coa Kinase (EC 2.7.1.24), encoded by amo:Anamo_1411 or cke:B5M06_08035 or ntt:TAO_1727.
- PAN + ATP <-> 4-phosphopantothenate + ADP + H+ in the cytosol. ATP:pantothenate 4'-phosphotransferase (EC 2.7.1.33), encoded by cke:B5M06_03340.
- 4-phosphopantothenate + CTP + L-Cysteine -> PPi + CMP + 2 H+ + (R)-4'-Phosphopantothenoyl-L-cysteine in the cytosol. (R)-4'-Phosphopantothenate:L-Cysteine Ligase (EC 6.3.2.5), encoded by cke:B5M06_10230.
- N-Pantothenoylcysteine + ATP <-> (R)-4'-Phosphopantothenoyl-L-cysteine + ADP + H+ in the cytosol. ATP:pantothenate 4'-phosphotransferase (EC 2.7.1.33), encoded by cke:B5M06_03340.
- (R)-4'-Phosphopantothenoyl-L-cysteine + H+ -> CO2 + Phosphopantetheine in the cytosol. N-[(R)-4'-Phosphopantothenoyl]-L-cysteine carboxy-lyase (EC 4.1.1.36), encoded by cke:B5M06_10230.
- 2 Pyruvate + H+ -> CO2 + ALCTT in the cytosol. Acetolactate Synthase (EC 2.2.1.6), encoded by cke:B5M06_00680 or cke:B5M06_00685.
- ALCTT + NADPH + H+ <-> 2,3-Dihydroxy-isovalerate + NADP in the cytosol. 2,3-Dihydroxy-3-Methylbutanoate:Nadp+ Oxidoreductase (Isomerizing) (EC 1.1.1.86), encoded by cke:B5M06_00675.
- 2,3-Dihydroxy-isovalerate -> H2O + 3-Methyl-2-oxobutanoate in the cytosol. 2,3-Dihydroxy-3-methylbutanoate hydro-lyase (EC 4.2.1.9), encoded by cke:B5M06_11665.
- H2O + 3-Methyl-2-oxobutanoate + 5-10-Methylenetetrahydrofolate <-> 2-Dehydropantoate + Tetrahydrofolate in the cytosol. 3-CH3-2-OXOBUTANOATE-OH-CH3-XFER-RXN (EC 2.1.2.11), encoded by cke:B5M06_13835.

Genes: cke:B5M06_09090, cke:B5M06_00675, cke:B5M06_02090, hco:LOKO_01610, rhy:RD110_15655, amo:Anamo_1411, cke:B5M06_08035, ntt:TAO_1727, cke:B5M06_03340, cke:B5M06_00680, cke:B5M06_00685, cke:B5M06_11665, cke:B5M06_10230, cke:B5M06_13835